Lipopolysaccharide biosynthesis in an organism or community that the file does not name
Subsystem of Brevinemataceae_MAG_01_testmultiplegenomes (TheMEMOLab/SalmonMicrobialGenomeAtlas_SMGA), a genome-scale metabolic model of an organism or community that the file does not name. It holds 30 reactions and 2 genes.

1. 3-deoxy-D-manno-octulosonic-acid 8-phosphate synthease, reversible
   D-Arabinose 5-phosphate + H2O + Phosphoenolpyruvate ⇌ 3-Deoxy-D-manno-octulosonate 8-phosphate + phosphate  (cytosol)

2. 3-deoxy-manno-octulosonate-8-phosphatase, EC 3.1.3.45
   H2O + 3-Deoxy-D-manno-octulosonate 8-phosphate → 3-Deoxy-D-manno-2-octulosonate + phosphate  (cytosol)
   Genes: Brevinemataceae_MAG_01__testmultiplegenomes.RAST.CDS.940

3. 3-deoxy-manno-octulosonate cytidylyltransferase, EC 2.7.7.38
   CTP + 3-Deoxy-D-manno-2-octulosonate → CMP-3-deoxy-D-manno-octulosonate + Diphosphate  (cytosol)

4. 3-deoxy-D-manno-octulosonic acid transferase
   CMP-3-deoxy-D-manno-octulosonate + KDO-lipid IV(A) ⇌ CMP + H+ + KDO(2)-lipid IV(A)  (cytosol)

5. Endotoxin Synthesis (lauroyl transferase), EC 2.3.1.241
   Dodecanoyl-ACP (n-C12:0ACP) + KDO(2)-lipid IV(A) → acyl carrier protein + KDO(2)-lipid IV(A) with laurate  (cytosol)

6. Endotoxin Synthesis (myristoyl transferase), EC 2.3.1.243
   KDO(2)-lipid IV(A) with laurate + Myristoyl-ACP (n-C14:0ACP) → acyl carrier protein + KDO(2)-lipid (A)  (cytosol)

7. heptosyltransferase I (LPS core synthesis), EC 2.4
   ADP-L-glycero-D-manno-heptose + KDO(2)-lipid (A) → ADP + H+ + heptosyl-kdo2-lipidA  (cytosol)

8. heptosyltransferase II (LPS core synthesis), EC 2
   ADP-L-glycero-D-manno-heptose + heptosyl-kdo2-lipidA → ADP + H+ + heptosyl-heptosyl-kdo2-lipidA  (cytosol)

9. LPS heptose kinase I (LPS core synthesis)
   ATP + heptosyl-heptosyl-kdo2-lipidA → ADP + H+ + phospho-heptosyl-heptosyl-kdo2-lipidA  (cytosol)

10. heptosyltransferase III (LPS core synthesis)
   ADP-L-glycero-D-manno-heptose + phospho-heptosyl-heptosyl-kdo2-lipidA → ADP + H+ + heptosyl-phospho-heptosyl-heptosyl-kdo2-lipidA  (cytosol)

11. LPS heptose kinase II (LPS core synthesis)
   ATP + heptosyl-phospho-heptosyl-heptosyl-kdo2-lipidA → ADP + H+ + phospho-heptosyl-phospho-heptosyl-heptosyl-kdo2-lipidA  (cytosol)

12. 3-deoxy-D-manno-octulosonic acid transferase III (LPS core biosynthesis)
   CMP-3-deoxy-D-manno-octulosonate + phospho-heptosyl-phospho-heptosyl-heptosyl-kdo2-lipidA → CMP + H+ + kdo-phospho-heptosyl-phospho-heptosyl-heptosyl-kdo2-lipidA  (cytosol)

13. rhamnosyltransferase I (LPS core biosynthesis)
   dTDP-L-rhamnose + kdo-phospho-heptosyl-phospho-heptosyl-heptosyl-kdo2-lipidA → dTDP + H+ + inner core oligosaccharide lipid A (E coli)  (cytosol)

14. glucosyltransferase I (LPS core synthesis)
   inner core oligosaccharide lipid A (E coli) + UDPglucose → glucosyl-inner core oligosaccharide lipid A + H+ + UDP  (cytosol)

15. galactosyltransferase I (LPS core synthesis)
   glucosyl-inner core oligosaccharide lipid A + UDPglucose → galactosyl-glucosyl-inner core oligosaccharide lipid A + H+ + UDP  (cytosol)

16. glucosyltransferase II (LPS core synthesis)
   galactosyl-glucosyl-inner core oligosaccharide lipid A + UDPglucose → glucosyl-galactosyl-glucosyl-inner core oligosaccharide lipid A + H+ + UDP  (cytosol)

17. glucosyltransferase III (LPS core synthesis)
   glucosyl-galactosyl-glucosyl-inner core oligosaccharide lipid A + UDPglucose → glucosyl-glucosyl-galactosyl-glucosyl-inner core oligosaccharide lipid A + H+ + UDP  (cytosol)

18. heptosyltransferase IV (LPS core synthesis), EC 2.4.1.56
   ADP-L-glycero-D-manno-heptose + glucosyl-glucosyl-galactosyl-glucosyl-inner core oligosaccharide lipid A → ADP + core oligosaccharide lipid A + H+  (cytosol)

19. 3-deoxy-D-manno-octulosonic acid transferase, EC 2.4.99.12
   CMP-3-deoxy-D-manno-octulosonate + 2,3,23-Tetrakis(beta-hydroxymyristoyl)-D-glucosaminyl-1,6-beta-D-glucosamine 1,4-bisphosphate → CMP + H+ + KDO-lipid IV(A)  (cytosol)

20. sedoheptulose 7-phosphate isomerase (reversible)
   Sedoheptulose 7-phosphate ⇌ D-Glycero-D-manno-heptose 7-phosphate  (cytosol)

21. D-glycero-D-manno-heptose 7-phosphate kinase
   ATP + D-Glycero-D-manno-heptose 7-phosphate → ADP + D-Glycero-D-manno-heptose 1,7-bisphosphate + H+  (cytosol)

22. D-glycero-D-manno-heptose 1,7-bisphosphate phosphatase
   D-Glycero-D-manno-heptose 1,7-bisphosphate + H2O → D-Glycero-D-manno-heptose 1-phosphate + phosphate  (cytosol)

23. D-glycero-D-manno-hepose 1-phosphate adenyltransferase, EC 2.7.7.70
   ATP + D-Glycero-D-manno-heptose 1-phosphate + H+ → ADP-D-glycero-D-manno-heptose + Diphosphate  (cytosol)

24. ADP-D-glycero-D-manno-heptose epimerase, EC 5.1.3.20
   ADP-D-glycero-D-manno-heptose → ADP-L-glycero-D-manno-heptose  (cytosol)

25. dTDP-4-dehydrorhamnose reductase, reversible
   dTDP-4-dehydro-6-deoxy-L-mannose(2-) + H+ + NADPH ⇌ dTDP-L-rhamnose + NADP+  (cytosol)

26. UDP-3-O-acetylglucosamine deacetylase, EC 3.5.1.108
   H2O + UDP-3-O-(3-hydroxytetradecanoyl)-N-acetylglucosamine → Acetate + UDP-3-O-(3-hydroxytetradecanoyl)-D-glucosamine  (cytosol)

27. UDP-3-O-(3-hydroxymyristoyl)glucosamine acyltransferase, EC 2.3.1.191
   (R)-3-Hydroxytetradecanoyl-[acyl-carrier protein] + UDP-3-O-(3-hydroxytetradecanoyl)-D-glucosamine → acyl carrier protein + H+ + UDP-2,3-bis(3-hydroxytetradecanoyl)glucosamine  (cytosol)

28. Lipid A disaccaride synthase, EC 2.4.1.182
   2,3-Bis(3-hydroxytetradecanoyl)-beta-D-glucosaminyl 1-phosphate + UDP-2,3-bis(3-hydroxytetradecanoyl)glucosamine → H+ + Lipid A Disaccharide + UDP  (cytosol)
   Genes: Brevinemataceae_MAG_01__testmultiplegenomes.RAST.CDS.676

29. Tetraacyldisaccharide 4kinase, EC 2.7.1.130
   ATP + Lipid A Disaccharide → ADP + H+ + 2,3,23-Tetrakis(beta-hydroxymyristoyl)-D-glucosaminyl-1,6-beta-D-glucosamine 1,4-bisphosphate  (cytosol)

30. UDP-sugar hydrolase, EC 3.6.1.54
   H2O + UDP-2,3-bis(3-hydroxytetradecanoyl)glucosamine → 2 H+ + 2,3-Bis(3-hydroxytetradecanoyl)-beta-D-glucosaminyl 1-phosphate + UMP  (cytosol)